Pathway: Biosynthesis of cofactors - Salimicrobium jeotgali
KEGG pathway sje01240
Organism: Salimicrobium jeotgali (Prokaryotes > Bacteria > Bacilli > Salimicrobium)
Projected from a reference pathway through KEGG orthologs, so not all of it need apply to this organism.
Class: Pathway map

## Riboflavin biosynthesis, plants and bacteria, GTP => riboflavin/FMN/FAD (module M00125, complete in this genome)
1. GTP => 2,5-Diamino-6-(5-phospho-D-ribosylamino)pyrimidin-4(3H)-one. GTP + 4 H2O <=> Formate + 2,5-Diamino-6-(5-phospho-D-ribosylamino)pyrimidin-4(3H)-one + 2 Orthophosphate (R00425, EC 3.5.4.25). Catalysed by 3,4-dihydroxy 2-butanone 4-phosphate synthase / GTP cyclohydrolase II: AAV35_001970.
2. 2,5-Diamino-6-(5-phospho-D-ribosylamino)pyrimidin-4(3H)-one => 5-Amino-6-(5'-phosphoribosylamino)uracil. 2,5-Diamino-6-(5-phospho-D-ribosylamino)pyrimidin-4(3H)-one + H2O <=> 5-Amino-6-(5'-phosphoribosylamino)uracil + Ammonia (R03459, EC 3.5.4.26). Catalysed by diaminohydroxyphosphoribosylaminopyrimidine deaminase / 5-amino-6-(5-phosphoribosylamino)uracil reductase: AAV35_001960.
3. 5-Amino-6-(5'-phosphoribosylamino)uracil => 5-Amino-6-(5'-phospho-D-ribitylamino)uracil. 5-Amino-6-(5'-phospho-D-ribitylamino)uracil + NADP+ <=> 5-Amino-6-(5'-phosphoribosylamino)uracil + NADPH + H+ (R03458, EC 1.1.1.193). Catalysed by diaminohydroxyphosphoribosylaminopyrimidine deaminase / 5-amino-6-(5-phosphoribosylamino)uracil reductase: AAV35_001960.
4. 5-Amino-6-(5'-phospho-D-ribitylamino)uracil => 5-Amino-6-(1-D-ribitylamino)uracil. 5-Amino-6-(5'-phospho-D-ribitylamino)uracil + H2O <=> 5-Amino-6-(1-D-ribitylamino)uracil + Orthophosphate (R07280, EC 3.1.3.104). Catalysed by 5-amino-6-(5-phospho-D-ribitylamino)uracil phosphatase: AAV35_001515, AAV35_009285.
5. New starting compound: D-Ribulose 5-phosphate => L-3,4-Dihydroxybutan-2-one 4-phosphate. D-Ribulose 5-phosphate <=> L-3,4-Dihydroxybutan-2-one 4-phosphate + Formate (R07281, EC 4.1.99.12). Catalysed by 3,4-dihydroxy 2-butanone 4-phosphate synthase / GTP cyclohydrolase II: AAV35_001970.
6. 5-Amino-6-(1-D-ribitylamino)uracil + L-3,4-Dihydroxybutan-2-one 4-phosphate => 6,7-Dimethyl-8-(D-ribityl)lumazine. 5-Amino-6-(1-D-ribitylamino)uracil + L-3,4-Dihydroxybutan-2-one 4-phosphate <=> 6,7-Dimethyl-8-(D-ribityl)lumazine + 2 H2O + Orthophosphate (R04457, EC 2.5.1.78). Catalysed by 6,7-dimethyl-8-ribityllumazine synthase: AAV35_001975.
7. 6,7-Dimethyl-8-(D-ribityl)lumazine => Riboflavin. 2 6,7-Dimethyl-8-(D-ribityl)lumazine <=> Riboflavin + 5-Amino-6-(1-D-ribitylamino)uracil (R00066, EC 2.5.1.9). Catalysed by riboflavin synthase: AAV35_001965.
8. Riboflavin => FMN. ATP + Riboflavin <=> ADP + FMN (R00549, EC 2.7.1.26). Catalysed by riboflavin kinase / FMN adenylyltransferase: AAV35_006870, AAV35_012160.
9. FMN => FAD. ATP + FMN <=> Diphosphate + FAD (R00161, EC 2.7.7.2). Catalysed by riboflavin kinase / FMN adenylyltransferase: AAV35_006870, AAV35_012160.

## Menaquinone biosynthesis, chorismate (+ polyprenyl-PP) => menaquinol (module M00116, complete in this genome)
1. Chorismate <=> Isochorismate (R01717, EC 5.4.4.2). Catalysed by menaquinone-specific isochorismate synthase: AAV35_004050.
2. Isochorismate => 2-Succinyl-5-enolpyruvyl-6-hydroxy-3-cyclohexene-1-carboxylate. Isochorismate + 2-Oxoglutarate <=> 2-Succinyl-5-enolpyruvyl-6-hydroxy-3-cyclohexene-1-carboxylate + CO2 (R08165, EC 2.2.1.9). Catalysed by 2-succinyl-5-enolpyruvyl-6-hydroxy-3-cyclohexene-1-carboxylate synthase: AAV35_004055.
3. 2-Succinyl-5-enolpyruvyl-6-hydroxy-3-cyclohexene-1-carboxylate => (1R,6R)-6-Hydroxy-2-succinylcyclohexa-2,4-diene-1-carboxylate. 2-Succinyl-5-enolpyruvyl-6-hydroxy-3-cyclohexene-1-carboxylate <=> (1R,6R)-6-Hydroxy-2-succinylcyclohexa-2,4-diene-1-carboxylate + Pyruvate (R08166, EC 4.2.99.20). Catalysed by 2-succinyl-6-hydroxy-2,4-cyclohexadiene-1-carboxylate synthase: AAV35_004060.
4. (1R,6R)-6-Hydroxy-2-succinylcyclohexa-2,4-diene-1-carboxylate => 2-Succinylbenzoate. 2-Succinylbenzoate + H2O <=> (1R,6R)-6-Hydroxy-2-succinylcyclohexa-2,4-diene-1-carboxylate (R04031, EC 4.2.1.113). Catalysed by o-succinylbenzoate synthase: AAV35_004075.
5. 2-Succinylbenzoate => 2-Succinylbenzoyl-CoA. ATP + 2-Succinylbenzoate + CoA <=> AMP + Diphosphate + 2-Succinylbenzoyl-CoA (R04030, EC 6.2.1.26). Catalysed by o-succinylbenzoate---CoA ligase: AAV35_004070.
6. 2-Succinylbenzoyl-CoA => 1,4-Dihydroxy-2-naphthoyl-CoA. 2-Succinylbenzoyl-CoA <=> 1,4-Dihydroxy-2-naphthoyl-CoA + H2O (R07263, EC 4.1.3.36). Catalysed by naphthoate synthase: AAV35_004065.
7. 1,4-Dihydroxy-2-naphthoyl-CoA => 1,4-Dihydroxy-2-naphthoate. 1,4-Dihydroxy-2-naphthoyl-CoA + H2O <=> 1,4-Dihydroxy-2-naphthoate + CoA (R07262, EC 3.1.2.28). Catalysed by 1,4-dihydroxy-2-naphthoyl-CoA hydrolase: AAV35_004040.
8. 1,4-Dihydroxy-2-naphthoate + all-trans-Polyprenyl diphosphate => Demethylmenaquinol. all-trans-Polyprenyl diphosphate + 1,4-Dihydroxy-2-naphthoate <=> Demethylmenaquinol + Diphosphate + CO2 (R10757, EC 2.5.1.74). Catalysed by 1,4-dihydroxy-2-naphthoate polyprenyltransferase: AAV35_004045, AAV35_009000.
9. Demethylmenaquinol => Menaquinol. Demethylmenaquinol + S-Adenosyl-L-methionine <=> Menaquinol + S-Adenosyl-L-homocysteine (R09736, EC 2.1.1.163). Catalysed by demethylmenaquinone methyltransferase / 2-methoxy-6-polyprenyl-1,4-benzoquinol methylase: AAV35_006120.

## Heme biosynthesis, bacteria, glutamyl-tRNA => coproporphyrin III => heme (module M00926, complete in this genome)
1. L-Glutamyl-tRNA(Glu) => (S)-4-Amino-5-oxopentanoate. L-Glutamyl-tRNA(Glu) + NADPH + H+ <=> (S)-4-Amino-5-oxopentanoate + tRNA(Glu) + NADP+ (R04109, EC 1.2.1.70). Catalysed by glutamyl-tRNA reductase: AAV35_005005.
2. (S)-4-Amino-5-oxopentanoate => 5-Aminolevulinate. 5-Aminolevulinate <=> (S)-4-Amino-5-oxopentanoate (R02272, EC 5.4.3.8). Catalysed by glutamate-1-semialdehyde 2,1-aminomutase: AAV35_005030, AAV35_009965.
3. 5-Aminolevulinate => Porphobilinogen. 2 5-Aminolevulinate <=> Porphobilinogen + 2 H2O (R00036, EC 4.2.1.24). Catalysed by porphobilinogen synthase: AAV35_005025.
4. Porphobilinogen => Hydroxymethylbilane. 4 Porphobilinogen + H2O <=> Hydroxymethylbilane + 4 Ammonia (R00084, EC 2.5.1.61). Catalysed by hydroxymethylbilane synthase: AAV35_005015.
5. Hydroxymethylbilane => Uroporphyrinogen III. Hydroxymethylbilane <=> Uroporphyrinogen III + H2O (R03165, EC 4.2.1.75). Catalysed by uroporphyrinogen-III synthase: AAV35_005020.
6. Uroporphyrinogen III => Coproporphyrinogen III. Uroporphyrinogen III <=> Coproporphyrinogen III + 4 CO2 (R03197, EC 4.1.1.37). Catalysed by uroporphyrinogen decarboxylase: AAV35_009420.
7. Coproporphyrinogen III => Coproporphyrin III. Coproporphyrinogen III + 3 Oxygen <=> Coproporphyrin III + 3 Hydrogen peroxide (R04178, EC 1.3.3.15). Catalysed by protoporphyrinogen/coproporphyrinogen III oxidase: AAV35_009410.
8. Coproporphyrin III => Fe-coproporphyrin III. Fe-coproporphyrin III + 2 H+ <=> Coproporphyrin III + Fe2+ (R11329, EC 4.99.1.9). Catalysed by protoporphyrin/coproporphyrin ferrochelatase: AAV35_009415.
9. Fe-coproporphyrin III => Heme. Fe-coproporphyrin III + 2 Hydrogen peroxide <=> Heme + 2 CO2 + 4 H2O (R11522, EC 1.3.98.5). Catalysed by hydrogen peroxide-dependent heme synthase: AAV35_002085.

## Tetrahydrofolate biosynthesis, GTP => THF (module M00126, complete in this genome)
1. GTP => Formamidopyrimidine nucleoside triphosphate. GTP + H2O <=> Formamidopyrimidine nucleoside triphosphate (R00428, EC 3.5.4.16). Catalysed by GTP cyclohydrolase IB: AAV35_006620.
2. Formamidopyrimidine nucleoside triphosphate => 2,5-Diaminopyrimidine nucleoside triphosphate. Formamidopyrimidine nucleoside triphosphate + H2O <=> 2,5-Diaminopyrimidine nucleoside triphosphate + Formate (R05046, EC 3.5.4.16). Catalysed by GTP cyclohydrolase IB: AAV35_006620.
3. 2,5-Diaminopyrimidine nucleoside triphosphate <=> 2,5-Diamino-6-(5'-triphosphoryl-3',4'-trihydroxy-2'-oxopentyl)-amino-4-oxopyrimidine (R05048, EC 3.5.4.16). Catalysed by GTP cyclohydrolase IB: AAV35_006620.
4. 2,5-Diamino-6-(5'-triphosphoryl-3',4'-trihydroxy-2'-oxopentyl)-amino-4-oxopyrimidine => 7,8-Dihydroneopterin 3'-triphosphate. 7,8-Dihydroneopterin 3'-triphosphate + H2O <=> 2,5-Diamino-6-(5'-triphosphoryl-3',4'-trihydroxy-2'-oxopentyl)-amino-4-oxopyrimidine (R04639, EC 3.5.4.16). Catalysed by GTP cyclohydrolase IB: AAV35_006620.
5. 7,8-Dihydroneopterin 3'-triphosphate => Dihydroneopterin phosphate. Reaction R04638. No gene is listed for this step.
6. Dihydroneopterin phosphate => 7,8-Dihydroneopterin. Reaction R04621. No gene is listed for this step.
  Alternative to steps 5-6: 7,8-Dihydroneopterin 3'-triphosphate => 7,8-Dihydroneopterin. 7,8-Dihydroneopterin 3'-triphosphate + 3 H2O <=> 7,8-Dihydroneopterin + 3 Orthophosphate (R04620, EC 3.1.3.1). Catalysed by alkaline phosphatase: AAV35_000725.
7. 7,8-Dihydroneopterin => 6-(Hydroxymethyl)-7,8-dihydropterin. 7,8-Dihydroneopterin <=> Glycolaldehyde + 6-(Hydroxymethyl)-7,8-dihydropterin (R03504, EC 4.1.2.25). Catalysed by 7,8-dihydroneopterin aldolase/epimerase/oxygenase: AAV35_013335.
8. 6-(Hydroxymethyl)-7,8-dihydropterin => 6-Hydroxymethyl-7,8-dihydropterin diphosphate. ATP + 6-(Hydroxymethyl)-7,8-dihydropterin <=> AMP + 6-Hydroxymethyl-7,8-dihydropterin diphosphate (R03503, EC 2.7.6.3). Catalysed by 2-amino-4-hydroxy-6-hydroxymethyldihydropteridine diphosphokinase: AAV35_013330.
9. From the product of step 7: 6-(Hydroxymethyl)-7,8-dihydropterin => Dihydropteroate. 6-(Hydroxymethyl)-7,8-dihydropterin + 4-Aminobenzoate <=> Dihydropteroate + H2O (R03066, EC 2.5.1.15). Catalysed by dihydropteroate synthase: AAV35_013340.
10. From the product of step 8: 6-Hydroxymethyl-7,8-dihydropterin diphosphate => Dihydropteroate. 6-Hydroxymethyl-7,8-dihydropterin diphosphate + 4-Aminobenzoate <=> Diphosphate + Dihydropteroate (R03067, EC 2.5.1.15). Catalysed by dihydropteroate synthase: AAV35_013340.
11. Dihydropteroate => Dihydrofolate. ATP + Dihydropteroate + L-Glutamate <=> ADP + Orthophosphate + Dihydrofolate (R02237, EC 6.3.2.12, 6.3.2.17). Catalysed by dihydrofolate synthase / folylpolyglutamate synthase: AAV35_005040.
12. Dihydrofolate <=> Tetrahydrofolate. Tetrahydrofolate + NAD+ <=> Dihydrofolate + NADH + H+ (R00936, EC 1.5.1.3). Catalysed by dihydrofolate reductase: AAV35_006325. Alternatively: Tetrahydrofolate + NADP+ <=> Dihydrofolate + NADPH + H+ (R00939, EC 1.5.1.3). Catalysed by dihydrofolate reductase: AAV35_006325.

## Pyrimidine ribonucleotide biosynthesis, UMP => UDP/UTP,CDP/CTP (module M00052, complete in this genome)
1. UMP <=> UDP. ATP + UMP <=> ADP + UDP (R00158, EC 2.7.4.22). Catalysed by uridylate kinase: AAV35_006950.
2. UDP <=> UTP. ATP + UDP <=> ADP + UTP (R00156, EC 2.7.4.6). Catalysed by nucleoside-diphosphate kinase: AAV35_006130.
3. UTP => CTP. ATP + UTP + Ammonia <=> ADP + Orthophosphate + CTP (R00571, EC 6.3.4.2). Catalysed by CTP synthase: AAV35_002190. Alternatively: ATP + UTP + L-Glutamine + H2O <=> ADP + Orthophosphate + CTP + L-Glutamate (R00573, EC 6.3.4.2). Catalysed by CTP synthase: AAV35_002190.
4. CTP <=> CDP. ATP + CDP <=> ADP + CTP (R00570, EC 2.7.4.6). Catalysed by nucleoside-diphosphate kinase: AAV35_006130.

## Coenzyme A biosynthesis, pantothenate => CoA (module M00120, complete in this genome)
1. Pantothenate => D-4'-Phosphopantothenate. ATP + Pantothenate <=> ADP + D-4'-Phosphopantothenate (R03018, EC 2.7.1.33). Catalysed by type III pantothenate kinase: AAV35_013355.
2. D-4'-Phosphopantothenate => (R)-4'-Phosphopantothenoyl-L-cysteine. CTP + D-4'-Phosphopantothenate + L-Cysteine <=> CMP + Diphosphate + (R)-4'-Phosphopantothenoyl-L-cysteine (R04231, EC 6.3.2.5). Catalysed by phosphopantothenoylcysteine decarboxylase / phosphopantothenate---cysteine ligase: AAV35_007340.
3. (R)-4'-Phosphopantothenoyl-L-cysteine => Pantetheine 4'-phosphate. (R)-4'-Phosphopantothenoyl-L-cysteine <=> Pantetheine 4'-phosphate + CO2 (R03269, EC 4.1.1.36). Catalysed by phosphopantothenoylcysteine decarboxylase / phosphopantothenate---cysteine ligase: AAV35_007340.
4. Pantetheine 4'-phosphate => Dephospho-CoA. ATP + Pantetheine 4'-phosphate <=> Diphosphate + Dephospho-CoA (R03035, EC 2.7.7.3). Catalysed by pantetheine-phosphate adenylyltransferase: AAV35_007545.
5. Dephospho-CoA => CoA. ATP + Dephospho-CoA <=> ADP + CoA (R00130, EC 2.7.1.24). Catalysed by dephospho-CoA kinase: AAV35_004720.

## Adenine ribonucleotide biosynthesis, IMP => ADP,ATP (module M00049, complete in this genome)
1. IMP => N6-(1,2-Dicarboxyethyl)-AMP. GTP + IMP + L-Aspartate <=> GDP + Orthophosphate + N6-(1,2-Dicarboxyethyl)-AMP (R01135, EC 6.3.4.4). Catalysed by adenylosuccinate synthase: AAV35_000205.
2. N6-(1,2-Dicarboxyethyl)-AMP => AMP. N6-(1,2-Dicarboxyethyl)-AMP <=> Fumarate + AMP (R01083, EC 4.3.2.2). Catalysed by adenylosuccinate lyase: AAV35_010700.
3. AMP => ADP. ATP + AMP <=> 2 ADP (R00127, EC 2.7.4.3). Catalysed by adenylate kinase: AAV35_012975.
4. ADP => ATP. ATP + NDP <=> ADP + Nucleoside triphosphate (R00331, EC 2.7.4.6). Catalysed by nucleoside-diphosphate kinase: AAV35_006130.

## Lipoic acid biosynthesis, animals and bacteria, octanoyl-ACP => dihydrolipoyl-H => dihydrolipoyl-E2 (module M00883, complete in this genome)
1. Octanoyl-[acp] => [Glycine cleavage system H]-N6-octanoyl-L-lysine. Octanoyl-[acp] + Glycine cleavage system H <=> [Glycine cleavage system H]-N6-octanoyl-L-lysine + Acyl-carrier protein (R12428, EC 2.3.1.181). Catalysed by lipoyl(octanoyl) transferase: AAV35_009810.
2. [Glycine cleavage system H]-N6-octanoyl-L-lysine => Dihydrolipoylprotein. [Glycine cleavage system H]-N6-octanoyl-L-lysine + [Fe-S] cluster scaffold protein carrying a [4Fe-4S]2+ cluster + 2 S-Adenosyl-L-methionine + 2 Reduced [2Fe-2S] ferredoxin + 8 H+ <=> Dihydrolipoylprotein + [Fe-S] cluster scaffold protein + 2 Hydrogen sulfide + 4 Fe2+ + 2 L-Methionine + 2 5'-Deoxyadenosine + 2 Oxidized [2Fe-2S] ferredoxin (R12424, EC 2.8.1.8). Catalysed by lipoyl synthase: AAV35_009815.
3. Dihydrolipoylprotein => Enzyme N6-(dihydrolipoyl)lysine. Dihydrolipoylprotein + Lipoyl-carrier protein E2 <=> Glycine cleavage system H + Enzyme N6-(dihydrolipoyl)lysine (R12432, EC 2.3.1.204). Catalysed by lipoyl-[GcvH]:protein N-lipoyltransferase: AAV35_002095.

## Heme biosynthesis, plants and bacteria, glutamate => heme (module M00121, partly present)
1. L-Glutamate => L-Glutamyl-tRNA(Glu). tRNA(Glu) + L-Glutamate + ATP <=> L-Glutamyl-tRNA(Glu) + Diphosphate + AMP (R05578, EC 6.1.1.24). Catalysed by nondiscriminating glutamyl-tRNA synthetase: AAV35_013190.
2. L-Glutamyl-tRNA(Glu) => (S)-4-Amino-5-oxopentanoate. Reaction R04109 (AAV35_005005), as in step 1 of module M00926.
3. (S)-4-Amino-5-oxopentanoate => 5-Aminolevulinate. Reaction R02272 (AAV35_005030, AAV35_009965), as in step 2 of module M00926.
4. 5-Aminolevulinate => Porphobilinogen. Reaction R00036 (AAV35_005025), as in step 3 of module M00926.
5. Porphobilinogen => Hydroxymethylbilane. Reaction R00084 (AAV35_005015), as in step 4 of module M00926.
6. Hydroxymethylbilane => Uroporphyrinogen III. Reaction R03165 (AAV35_005020), as in step 5 of module M00926.
7. Uroporphyrinogen III => Coproporphyrinogen III. Reaction R03197 (AAV35_009420), as in step 6 of module M00926.
8. Coproporphyrinogen III => Protoporphyrinogen IX. Reaction R03220 or R06895. No gene is listed for this step.
9. Protoporphyrinogen IX => Protoporphyrin. Protoporphyrinogen IX + 3 Oxygen <=> Protoporphyrin + 3 Hydrogen peroxide (R03222, EC 1.3.3.4). Catalysed by protoporphyrinogen/coproporphyrinogen III oxidase: AAV35_009410.
10. Protoporphyrin => Heme. Protoporphyrin + Fe2+ <=> Heme + 2 H+ (R00310, EC 4.98.1.1). Catalysed by protoporphyrin/coproporphyrin ferrochelatase: AAV35_009415.

## Pimeloyl-ACP biosynthesis, BioC-BioH pathway, malonyl-ACP => pimeloyl-ACP (module M00572, partly present)
1. Malonyl-[acyl-carrier protein] => Malonyl-[acp] methyl ester. Reaction R09543. No gene is listed for this step.
2. Malonyl-[acp] methyl ester => 3-Ketoglutaryl-[acp] methyl ester. Malonyl-[acp] methyl ester + Malonyl-[acyl-carrier protein] <=> 3-Ketoglutaryl-[acp] methyl ester + CO2 + Acyl-carrier protein (R10115, EC 2.3.1.179). Catalysed by 3-oxoacyl-[acyl-carrier-protein] synthase II: AAV35_009260, AAV35_011075.
3. 3-Ketoglutaryl-[acp] methyl ester => 3-Hydroxyglutaryl-[acp] methyl ester. 3-Ketoglutaryl-[acp] methyl ester + NADPH + H+ <=> 3-Hydroxyglutaryl-[acp] methyl ester + NADP+ (R10116, EC 1.1.1.100). Catalysed by 3-oxoacyl-[acyl-carrier protein] reductase: AAV35_006800, AAV35_007235, AAV35_012060.
4. 3-Hydroxyglutaryl-[acp] methyl ester => Enoylglutaryl-[acp] methyl ester. 3-Hydroxyglutaryl-[acp] methyl ester <=> Enoylglutaryl-[acp] methyl ester + H2O (R10117, EC 4.2.1.59). Catalysed by 3-hydroxyacyl-[acyl-carrier-protein] dehydratase: AAV35_002340.
5. Enoylglutaryl-[acp] methyl ester => Glutaryl-[acp] methyl ester. Enoylglutaryl-[acp] methyl ester + NADPH + H+ <=> Glutaryl-[acp] methyl ester + NADP+ (R10118, EC 1.3.1.10). Catalysed by enoyl-[acyl-carrier protein] reductase I: AAV35_009145.
6. Glutaryl-[acp] methyl ester => 3-Ketopimeloyl-[acp] methyl ester. Glutaryl-[acp] methyl ester + Malonyl-[acyl-carrier protein] <=> 3-Ketopimeloyl-[acp] methyl ester + CO2 + Acyl-carrier protein (R10119, EC 2.3.1.179). Catalysed by 3-oxoacyl-[acyl-carrier-protein] synthase II: AAV35_009260, AAV35_011075.
7. 3-Ketopimeloyl-[acp] methyl ester => 3-Hydroxypimeloyl-[acp] methyl ester. 3-Ketopimeloyl-[acp] methyl ester + NADPH + H+ <=> 3-Hydroxypimeloyl-[acp] methyl ester + NADP+ (R10120, EC 1.1.1.100). Catalysed by 3-oxoacyl-[acyl-carrier protein] reductase: AAV35_006800, AAV35_007235, AAV35_012060.
8. 3-Hydroxypimeloyl-[acp] methyl ester => Enoylpimeloyl-[acp] methyl ester. 3-Hydroxypimeloyl-[acp] methyl ester <=> Enoylpimeloyl-[acp] methyl ester + H2O (R10121, EC 4.2.1.59). Catalysed by 3-hydroxyacyl-[acyl-carrier-protein] dehydratase: AAV35_002340.
9. Enoylpimeloyl-[acp] methyl ester => Pimeloyl-[acyl-carrier protein] methyl ester. Enoylpimeloyl-[acp] methyl ester + NADPH + H+ <=> Pimeloyl-[acyl-carrier protein] methyl ester + NADP+ (R10122, EC 1.3.1.10). Catalysed by enoyl-[acyl-carrier protein] reductase I: AAV35_009145.
10. Pimeloyl-[acyl-carrier protein] methyl ester => Pimeloyl-[acyl-carrier protein]. Reaction R09725. No gene is listed for this step.

## Thiamine biosynthesis, prokaryotes, AIR (+ DXP/glycine) => TMP/TPP (module M00895, partly present)
1. Sulfur-carrier protein => Adenylyl-[sulfur-carrier protein]. Sulfur-carrier protein + ATP <=> Adenylyl-[sulfur-carrier protein] + Diphosphate (R07459, EC 2.7.7.73). Catalysed by sulfur carrier protein ThiS adenylyltransferase: AAV35_010960.
2. Adenylyl-[sulfur-carrier protein] => Thiocarboxy-[sulfur-carrier protein]. [Enzyme]-S-sulfanylcysteine + Adenylyl-[sulfur-carrier protein] + Reduced acceptor <=> AMP + Thiocarboxy-[sulfur-carrier protein] + [Enzyme]-cysteine + Acceptor (R07461, EC 2.8.1.4). Catalysed by tRNA uracil 4-sulfurtransferase: AAV35_004560.
3. New starting compound: Glycine => Iminoglycine. Glycine + Oxygen <=> Iminoglycine + Hydrogen peroxide (R07463, EC 1.4.3.19). Catalysed by glycine oxidase: AAV35_010945.
4. 1-Deoxy-D-xylulose 5-phosphate + Iminoglycine + Thiocarboxy-[sulfur-carrier protein] => 2-[(2R,5Z)-2-Carboxy-4-methylthiazol-5(2H)-ylidene]ethyl phosphate. 1-Deoxy-D-xylulose 5-phosphate + Iminoglycine + Thiocarboxy-[sulfur-carrier protein] <=> 2-[(2R,5Z)-2-Carboxy-4-methylthiazol-5(2H)-ylidene]ethyl phosphate + Sulfur-carrier protein + 2 H2O (R10247, EC 2.8.1.10). Catalysed by thiazole synthase: AAV35_010955.
5. 2-[(2R,5Z)-2-Carboxy-4-methylthiazol-5(2H)-ylidene]ethyl phosphate <=> 2-(2-Carboxy-4-methylthiazol-5-yl)ethyl phosphate (R09977, EC 5.3.99.10). Catalysed by thiazole tautomerase (transcriptional regulator TenI): AAV35_010940.
6. New starting compound: Aminoimidazole ribotide => 4-Amino-2-methyl-5-(phosphooxymethyl)pyrimidine. Reaction R03472. No gene is listed for this step.
7. 4-Amino-2-methyl-5-(phosphooxymethyl)pyrimidine => 4-Amino-5-hydroxymethyl-2-methylpyrimidine diphosphate. ATP + 4-Amino-2-methyl-5-(phosphooxymethyl)pyrimidine <=> ADP + 4-Amino-5-hydroxymethyl-2-methylpyrimidine diphosphate (R04509, EC 2.7.4.7). Catalysed by hydroxymethylpyrimidine/phosphomethylpyrimidine kinase: AAV35_001615, AAV35_008475.
8. 4-Amino-5-hydroxymethyl-2-methylpyrimidine diphosphate + 2-(2-Carboxy-4-methylthiazol-5-yl)ethyl phosphate => Thiamin monophosphate. 4-Amino-5-hydroxymethyl-2-methylpyrimidine diphosphate + 2-(2-Carboxy-4-methylthiazol-5-yl)ethyl phosphate <=> Thiamin monophosphate + Diphosphate + CO2 (R10712, EC 2.5.1.3). Catalysed by thiamine-phosphate pyrophosphorylase: AAV35_008465.
9. Thiamin monophosphate => Thiamin diphosphate. ATP + Thiamin monophosphate <=> ADP + Thiamin diphosphate (R00617, EC 2.7.4.16). Catalysed by thiamine-monophosphate kinase: AAV35_011650.

## C1-unit interconversion, prokaryotes (module M00140, partly present)
1. Tetrahydrofolate => 5,10-Methylenetetrahydrofolate. 5,10-Methylenetetrahydrofolate + Glycine + H2O <=> Tetrahydrofolate + L-Serine (R00945, EC 2.1.2.1). Catalysed by glycine hydroxymethyltransferase: AAV35_002245.
2. 5,10-Methylenetetrahydrofolate <=> 5,10-Methenyltetrahydrofolate. 5,10-Methylenetetrahydrofolate + NADP+ <=> 5,10-Methenyltetrahydrofolate + NADPH (R01220, EC 1.5.1.5). Catalysed by methylenetetrahydrofolate dehydrogenase (NADP+) / methenyltetrahydrofolate cyclohydrolase: AAV35_005720.
3. 5,10-Methenyltetrahydrofolate <=> 10-Formyltetrahydrofolate. 5,10-Methenyltetrahydrofolate + H2O <=> 10-Formyltetrahydrofolate + H+ (R01655, EC 3.5.4.9). Catalysed by methylenetetrahydrofolate dehydrogenase (NADP+) / methenyltetrahydrofolate cyclohydrolase: AAV35_005720.
4. 10-Formyltetrahydrofolate => Tetrahydrofolate. Reaction R00943. No gene is listed for this step.

## Further reactions
  Cobyrinate => Cob(II)yrinate a,c diamide. Cobyrinate + 2 L-Glutamine + 2 ATP + 2 H2O <=> Cob(II)yrinate a,c diamide + 2 L-Glutamate + 2 ADP + 2 Orthophosphate (R05815, EC 6.3.5.11). Catalysed by cobyrinic acid a,c-diamide synthase: AAV35_000775.
  Hydrogenobyrinate => Hydrogenobyrinate a,c diamide. Hydrogenobyrinate + 2 L-Glutamine + 2 ATP + 2 H2O <=> Hydrogenobyrinate a,c diamide + 2 Orthophosphate + 2 L-Glutamate + 2 ADP (R05224, EC 6.3.5.9). Catalysed by cobyrinic acid a,c-diamide synthase: AAV35_000775.
  2-Methoxy-6-all-trans-polyprenyl-1,4-benzoquinol => 5-Methoxy-2-methyl-3-(all-trans-polyprenyl)benzene-1,4-diol. S-Adenosyl-L-methionine + 2-Methoxy-6-all-trans-polyprenyl-1,4-benzoquinol <=> S-Adenosyl-L-homocysteine + 5-Methoxy-2-methyl-3-(all-trans-polyprenyl)benzene-1,4-diol (R09737, EC 2.1.1.201). Catalysed by demethylmenaquinone methyltransferase / 2-methoxy-6-polyprenyl-1,4-benzoquinol methylase: AAV35_006120.
  Cob(II)yrinate a,c diamide => Adenosyl cobyrinate a,c diamide. 2 ATP + 2 Cob(II)yrinate a,c diamide + [Reduced NADPH---hemoprotein reductase] <=> 2 Triphosphate + 2 Adenosyl cobyrinate a,c diamide + [Oxidized NADPH---hemoprotein reductase] (R12184, EC 2.5.1.17). Catalysed by cob(I)alamin adenosyltransferase: AAV35_009950.
  L-Formylkynurenine => L-Kynurenine. L-Formylkynurenine + H2O <=> Formate + L-Kynurenine (R01959, EC 3.5.1.9). Catalysed by arylformamidase: AAV35_008715, AAV35_008750.
  3-Hydroxy-L-kynurenine => 3-Hydroxyanthranilate. 3-Hydroxy-L-kynurenine + H2O <=> 3-Hydroxyanthranilate + L-Alanine (R02668, EC 3.7.1.3). Catalysed by kynureninase: AAV35_008720.
  Nicotinate D-ribonucleotide => Deamino-NAD+. ATP + Nicotinate D-ribonucleotide <=> Diphosphate + Deamino-NAD+ (R03005, EC 2.7.7.18). Catalysed by nicotinate-nucleotide adenylyltransferase: AAV35_005310.
  Deamino-NAD+ => NAD+. ATP + Deamino-NAD+ + Ammonia <=> AMP + Diphosphate + NAD+ (R00189, EC 6.3.1.5). Catalysed by NAD+ synthase: AAV35_001395.
  D-Fructose 6-phosphate => D-Mannose 6-phosphate. D-Mannose 6-phosphate <=> D-Fructose 6-phosphate (R00772, EC 5.3.1.8). Catalysed by mannose-6-phosphate isomerase: AAV35_003145.
  D-Glucose 1-phosphate => UDP-glucose. UTP + D-Glucose 1-phosphate <=> Diphosphate + UDP-glucose (R00289, EC 2.7.7.9). Catalysed by UTP--glucose-1-phosphate uridylyltransferase: AAV35_002420.
  UDP-glucose => UDP-glucuronate. UDP-glucose + H2O + 2 NAD+ <=> UDP-glucuronate + 2 NADH + 2 H+ (R00286, EC 1.1.1.22). Catalysed by UDPglucose 6-dehydrogenase: AAV35_002425.
  2-Oxo-3-hydroxy-4-phosphobutanoate <=> O-Phospho-4-hydroxy-L-threonine. O-Phospho-4-hydroxy-L-threonine + 2-Oxoglutarate <=> 2-Oxo-3-hydroxy-4-phosphobutanoate + L-Glutamate (R05085, EC 2.6.1.52). Catalysed by phosphoserine aminotransferase: AAV35_001250.
  2-Dehydropantoate => (R)-Pantoate. (R)-Pantoate + NADP+ <=> 2-Dehydropantoate + NADPH + H+ (R02472, EC 1.1.1.169). Catalysed by 2-dehydropantoate 2-reductase: AAV35_010260.
  Thiamin monophosphate => Thiamine. Thiamin monophosphate + H2O <=> Thiamine + Orthophosphate (R02135, EC 3.1.3.1). Catalysed by alkaline phosphatase: AAV35_000725.
  Thiamine => Thiamin diphosphate. ATP + Thiamine <=> AMP + Thiamin diphosphate (R00619, EC 2.7.6.2). Catalysed by thiamine pyrophosphokinase: AAV35_007300.
  L-Glutamine => Carbamoyl phosphate. 2 ATP + L-Glutamine + HCO3- + H2O <=> 2 ADP + Orthophosphate + L-Glutamate + Carbamoyl phosphate (R00575, EC 6.3.5.5). Catalysed by carbamoyl-phosphate synthase large subunit: AAV35_001555, AAV35_002525, AAV35_007385; carbamoyl-phosphate synthase small subunit: AAV35_001550, AAV35_007390.
  Carbamoyl phosphate => N-Carbamoyl-L-aspartate. Carbamoyl phosphate + L-Aspartate <=> Orthophosphate + N-Carbamoyl-L-aspartate (R01397, EC 2.1.3.2). Catalysed by aspartate carbamoyltransferase catalytic subunit: AAV35_007400.
  N-Carbamoyl-L-aspartate => (S)-Dihydroorotate. (S)-Dihydroorotate + H2O <=> N-Carbamoyl-L-aspartate (R01993, EC 3.5.2.3). Catalysed by dihydroorotase: AAV35_007395.
  (S)-Dihydroorotate => Orotate. (S)-Dihydroorotate + NAD+ <=> Orotate + H+ + NADH (R01869, EC 1.3.1.14). Catalysed by dihydroorotate dehydrogenase electron transfer subunit: AAV35_007380.
  Orotate + 5-Phospho-alpha-D-ribose 1-diphosphate => Orotidine 5'-phosphate. Orotidine 5'-phosphate + Diphosphate <=> Orotate + 5-Phospho-alpha-D-ribose 1-diphosphate (R01870, EC 2.4.2.10). Catalysed by orotate phosphoribosyltransferase: AAV35_007365.
  Orotidine 5'-phosphate => UMP. Orotidine 5'-phosphate <=> UMP + CO2 (R00965, EC 4.1.1.23). Catalysed by orotidine-5'-phosphate decarboxylase: AAV35_007370.
  7,8-Diaminononanoate => Dethiobiotin. ATP + 7,8-Diaminononanoate + CO2 <=> ADP + Orthophosphate + Dethiobiotin (R03182, EC 6.3.3.3). Catalysed by dethiobiotin synthetase: AAV35_001070.
  (2R)-O-Phospho-3-sulfolactate => (2R)-3-Sulfolactate. (2R)-O-Phospho-3-sulfolactate + H2O <=> (2R)-3-Sulfolactate + Orthophosphate (R05789, EC 3.1.3.71). Catalysed by 2-phosphosulfolactate phosphatase: AAV35_011610.
  L-Valine <=> 3-Methyl-2-oxobutanoic acid. L-Valine + 2-Oxoglutarate <=> 3-Methyl-2-oxobutanoic acid + L-Glutamate (R01214, EC 2.6.1.42). Catalysed by branched-chain amino acid aminotransferase: AAV35_008015, AAV35_008060.
  3-Aminopropanal => beta-Alanine. 3-Aminopropanal + NAD+ + H2O <=> beta-Alanine + NADH + H+ (R00904, EC 1.2.1.3). Catalysed by aldehyde dehydrogenase (NAD+): AAV35_005870, AAV35_010790.
  8-Amino-7-(carboxyamino)nonanoate => Dethiobiotin. 8-Amino-7-(carboxyamino)nonanoate + ATP <=> Dethiobiotin + ADP + Orthophosphate (R12934, EC 6.3.3.3). Catalysed by dethiobiotin synthetase: AAV35_001070.
  [Lipoyl-carrier protein E2]-N6-octanoyl-L-lysine => Enzyme N6-(dihydrolipoyl)lysine. [Lipoyl-carrier protein E2]-N6-octanoyl-L-lysine + [Fe-S] cluster scaffold protein carrying a [4Fe-4S]2+ cluster + 2 S-Adenosyl-L-methionine + 2 Reduced [2Fe-2S] ferredoxin + 8 H+ <=> Enzyme N6-(dihydrolipoyl)lysine + [Fe-S] cluster scaffold protein + 2 Hydrogen sulfide + 4 Fe2+ + 2 L-Methionine + 2 5'-Deoxyadenosine + 2 Oxidized [2Fe-2S] ferredoxin (R12423, EC 2.8.1.8). Catalysed by lipoyl synthase: AAV35_009815.
  D-Ribose 5-phosphate + D-Glyceraldehyde 3-phosphate + L-Glutamine => Pyridoxal phosphate. D-Ribose 5-phosphate + D-Glyceraldehyde 3-phosphate + L-Glutamine <=> Pyridoxal phosphate + L-Glutamate + 3 H2O + Orthophosphate (R10089, EC 4.3.3.6). Catalysed by pyridoxal 5'-phosphate synthase pdxS subunit: AAV35_013700; pyridoxal 5'-phosphate synthase pdxT subunit: AAV35_013695.
  Chorismate => 4-Amino-4-deoxychorismate. Chorismate + L-Glutamine <=> 4-Amino-4-deoxychorismate + L-Glutamate (R01716, EC 2.6.1.85). Catalysed by para-aminobenzoate synthetase component II: AAV35_010085.
  Phylloquinone => Phylloquinol. Phylloquinone + NADH + H+ <=> Phylloquinol + NAD+ (R03816, EC 1.6.5.2). Catalysed by NAD(P)H dehydrogenase (quinone): AAV35_009640.
  Heme => Heme O. Heme + H2O + trans,trans-Farnesyl diphosphate <=> Heme O + Diphosphate (R07411, EC 2.5.1.141). Catalysed by heme o synthase: AAV35_007610.
  GTP => 7,8-Dihydroneopterin 3'-triphosphate. GTP + H2O <=> 7,8-Dihydroneopterin 3'-triphosphate + Formate (R00424, EC 3.5.4.16). Catalysed by GTP cyclohydrolase IB: AAV35_006620.
  4-Methyl-5-(2-phosphooxyethyl)thiazole + 4-Amino-5-hydroxymethyl-2-methylpyrimidine diphosphate => Thiamin monophosphate. 4-Amino-5-hydroxymethyl-2-methylpyrimidine diphosphate + 4-Methyl-5-(2-phosphooxyethyl)thiazole <=> Diphosphate + Thiamin monophosphate (R03223, EC 2.5.1.3). Catalysed by thiamine-phosphate pyrophosphorylase: AAV35_008465.
  Menaquinone => Menaquinol. Menaquinone + H+ + NADH <=> Menaquinol + NAD+ (R02964, EC 1.6.5.2). Catalysed by NAD(P)H dehydrogenase (quinone): AAV35_009640.
  NAD+ => NADP+. ATP + NAD+ <=> ADP + NADP+ (R00104, EC 2.7.1.23). Catalysed by NAD+ kinase: AAV35_004570, AAV35_009165.
  Dihydrofolate <=> Folate. Dihydrofolate + NAD+ <=> Folate + NADH + H+ (R02235, EC 1.5.1.3). Catalysed by dihydrofolate reductase: AAV35_006325.
  Folate => Tetrahydrofolate. Tetrahydrofolate + 2 NAD+ <=> Folate + 2 NADH + 2 H+ (R00937, EC 1.5.1.3). Catalysed by dihydrofolate reductase: AAV35_006325.
  Tetrahydrofolate <=> THF-L-glutamate. ATP + Tetrahydrofolate + L-Glutamate <=> ADP + Orthophosphate + THF-L-glutamate (R00942, EC 6.3.2.17). Catalysed by dihydrofolate synthase / folylpolyglutamate synthase: AAV35_005040.
  Folate => Tetrahydrofolate. Tetrahydrofolate + 2 NADP+ <=> Folate + 2 NADPH + 2 H+ (R00940, EC 1.5.1.3). Catalysed by dihydrofolate reductase: AAV35_006325.
  Dihydrofolate <=> Folate. Dihydrofolate + NADP+ <=> Folate + NADPH + H+ (R02236, EC 1.5.1.3). Catalysed by dihydrofolate reductase: AAV35_006325.
  Thiamine => 5-(2-Hydroxyethyl)-4-methylthiazole + 4-Amino-5-hydroxymethyl-2-methylpyrimidine. Thiamine + H2O <=> 4-Amino-5-hydroxymethyl-2-methylpyrimidine + 5-(2-Hydroxyethyl)-4-methylthiazole + H+ (R02133, EC 3.5.99.2). Catalysed by thiaminase (transcriptional activator TenA): AAV35_008480.
  4-Amino-5-hydroxymethyl-2-methylpyrimidine => 4-Amino-2-methyl-5-(phosphooxymethyl)pyrimidine. ATP + 4-Amino-5-hydroxymethyl-2-methylpyrimidine <=> ADP + 4-Amino-2-methyl-5-(phosphooxymethyl)pyrimidine (R03471, EC 2.7.1.49). Catalysed by hydroxymethylpyrimidine/phosphomethylpyrimidine kinase: AAV35_001615, AAV35_008475.
  5-(2-Hydroxyethyl)-4-methylthiazole => 4-Methyl-5-(2-phosphooxyethyl)thiazole. ATP + 5-(2-Hydroxyethyl)-4-methylthiazole <=> ADP + 4-Methyl-5-(2-phosphooxyethyl)thiazole (R04448, EC 2.7.1.50). Catalysed by hydroxyethylthiazole kinase: AAV35_008470.
  Enzyme N6-(dihydrolipoyl)lysine <=> Enzyme N6-(lipoyl)lysine. Enzyme N6-(dihydrolipoyl)lysine + NAD+ <=> Enzyme N6-(lipoyl)lysine + NADH + H+ (R07618, EC 1.8.1.4). Catalysed by dihydrolipoyl dehydrogenase: AAV35_005815, AAV35_007685.
  L-Methionine => S-Adenosyl-L-methionine. Orthophosphate + Diphosphate + S-Adenosyl-L-methionine <=> ATP + L-Methionine + H2O (R00177, EC 2.5.1.6). Catalysed by S-adenosylmethionine synthetase: AAV35_004100.
  Nicotinate => Nicotinate D-ribonucleotide. Nicotinate D-ribonucleotide + Diphosphate + ADP + Orthophosphate <=> Nicotinate + 5-Phospho-alpha-D-ribose 1-diphosphate + ATP + H2O + H+ (R01724, EC 6.3.4.21). Catalysed by nicotinate phosphoribosyltransferase: AAV35_004255.
  Cob(I)alamin => Cobamide coenzyme. ATP + Cob(I)alamin <=> Triphosphate + Cobamide coenzyme (R01492, EC 2.5.1.17). Catalysed by cob(I)alamin adenosyltransferase: AAV35_009950.
  L-Cysteine => [Enzyme]-S-sulfanylcysteine. [Enzyme]-cysteine + L-Cysteine <=> [Enzyme]-S-sulfanylcysteine + L-Alanine (R07460, EC 2.8.1.7). Catalysed by cysteine desulfurase: AAV35_004555, AAV35_005190.
  Octanoic acid => [Lipoyl-carrier protein E2]-N6-octanoyl-L-lysine. ATP + Octanoic acid + Lipoyl-carrier protein E2 <=> [Lipoyl-carrier protein E2]-N6-octanoyl-L-lysine + AMP + Diphosphate (R12429, EC 6.3.1.20). Catalysed by lipoate---protein ligase: AAV35_009400.
  7,8-Dihydrobiopterin => Tetrahydrobiopterin. Tetrahydrobiopterin + NADP+ <=> 7,8-Dihydrobiopterin + NADPH + H+ (R11765, EC 1.5.1.3). Catalysed by dihydrofolate reductase: AAV35_006325.
  THF-polyglutamate <=> THF-polyglutamate. ATP + THF-polyglutamate(n) + L-Glutamate <=> ADP + Orthophosphate + THF-polyglutamate(n+1) (R04241, EC 6.3.2.17). Catalysed by dihydrofolate synthase / folylpolyglutamate synthase: AAV35_005040.

## Modules complete in this genome
  Riboflavin biosynthesis, plants and bacteria, GTP => riboflavin/FMN/FAD (M00125)
  Tetrahydrofolate biosynthesis, GTP => THF (M00126)
  Adenine ribonucleotide biosynthesis, IMP => ADP,ATP (M00049)
  Pyrimidine ribonucleotide biosynthesis, UMP => UDP/UTP,CDP/CTP (M00052)
  Menaquinone biosynthesis, chorismate (+ polyprenyl-PP) => menaquinol (M00116)
  Coenzyme A biosynthesis, pantothenate => CoA (M00120)
  Lipoic acid biosynthesis, animals and bacteria, octanoyl-ACP => dihydrolipoyl-H => dihydrolipoyl-E2 (M00883)
  Heme biosynthesis, bacteria, glutamyl-tRNA => coproporphyrin III => heme (M00926)
  Pyridoxal phosphate biosynthesis, R5P + glyceraldehyde-3P + glutamine => pyridoxal-P (M00916)
